A KEGG organism pathway
Organism: Coxiella burnetii Dugway 5J108-111 (Prokaryotes > Bacteria > other Gammaproteobacteria > Coxiella) (part 2 of 5)
Projected from a reference pathway through KEGG orthologs, so not all of it need apply to this organism.

[Reaction sequence 15]
Step 5: D-Ribulose 5-phosphate <=> D-Ribose 5-phosphate. D-Ribose 5-phosphate <=> D-Ribulose 5-phosphate (R01056, EC 5.3.1.6). Catalysed by ribose 5-phosphate isomerase A: rpiA (CBUD_0147).

[Reaction sequence 16]
Step 1: Pantothenate <=> D-4'-Phosphopantothenate. ATP + Pantothenate <=> ADP + D-4'-Phosphopantothenate (R03018, EC 2.7.1.33). Catalysed by type I pantothenate kinase: coaA (CBUD_1896).
Step 2: D-4'-Phosphopantothenate <=> (R)-4'-Phosphopantothenoyl-L-cysteine. CTP + D-4'-Phosphopantothenate + L-Cysteine <=> CMP + Diphosphate + (R)-4'-Phosphopantothenoyl-L-cysteine (R04231, EC 6.3.2.5). Catalysed by phosphopantothenoylcysteine decarboxylase / phosphopantothenate---cysteine ligase: coaBC (CBUD_0950).
Step 3: (R)-4'-Phosphopantothenoyl-L-cysteine <=> Pantetheine 4'-phosphate. (R)-4'-Phosphopantothenoyl-L-cysteine <=> Pantetheine 4'-phosphate + CO2 (R03269, EC 4.1.1.36). Catalysed by phosphopantothenoylcysteine decarboxylase / phosphopantothenate---cysteine ligase: coaBC.
Step 4: Pantetheine 4'-phosphate <=> Dephospho-CoA. ATP + Pantetheine 4'-phosphate <=> Diphosphate + Dephospho-CoA (R03035, EC 2.7.7.3). Catalysed by pantetheine-phosphate adenylyltransferase: coaD (CBUD_1793).
Step 5: Dephospho-CoA <=> CoA. ATP + Dephospho-CoA <=> ADP + CoA (R00130, EC 2.7.1.24). Catalysed by dephospho-CoA kinase: coaE (CBUD_1954).

[Reaction sequence 17]
Step 1: Pimeloyl-[acyl-carrier protein] <=> 8-Amino-7-oxononanoate. Pimeloyl-[acyl-carrier protein] + L-Alanine <=> 8-Amino-7-oxononanoate + Acyl-carrier protein + CO2 (R10124, EC 2.3.1.47). Catalysed by 8-amino-7-oxononanoate synthase: bioF (CBUD_1041).
Step 2: New starting compound: Pimeloyl-CoA <=> 8-Amino-7-oxononanoate. Pimeloyl-CoA + L-Alanine <=> 8-Amino-7-oxononanoate + CoA + CO2 (R03210, EC 2.3.1.47). Catalysed by 8-amino-7-oxononanoate synthase: bioF.
Step 3: 8-Amino-7-oxononanoate <=> 7,8-Diaminononanoate. S-Adenosyl-L-methionine + 8-Amino-7-oxononanoate <=> S-Adenosyl-4-methylthio-2-oxobutanoate + 7,8-Diaminononanoate (R03231, EC 2.6.1.62). Catalysed by adenosylmethionine---8-amino-7-oxononanoate aminotransferase: bioA (CBUD_1039).
Step 4: 7,8-Diaminononanoate <=> Dethiobiotin. ATP + 7,8-Diaminononanoate + CO2 <=> ADP + Orthophosphate + Dethiobiotin (R03182, EC 6.3.3.3). Catalysed by dethiobiotin synthetase: bioD (CBUD_1045).
Step 5: Dethiobiotin <=> Biotin. Dethiobiotin + Sulfur donor + 2 S-Adenosyl-L-methionine + 2 e- + 2 H+ <=> Biotin + 2 L-Methionine + 2 5'-Deoxyadenosine (R01078, EC 2.8.1.6). Catalysed by biotin synthase: bioB (CBUD_1040).

[Reaction sequence 18]
Step 1: IMP <=> N6-(1,2-Dicarboxyethyl)-AMP. GTP + IMP + L-Aspartate <=> GDP + Orthophosphate + N6-(1,2-Dicarboxyethyl)-AMP (R01135, EC 6.3.4.4). Catalysed by adenylosuccinate synthase: purA (CBUD_1049).
Step 2: N6-(1,2-Dicarboxyethyl)-AMP <=> AMP. N6-(1,2-Dicarboxyethyl)-AMP <=> Fumarate + AMP (R01083, EC 4.3.2.2). Catalysed by adenylosuccinate lyase: purB (CBUD_0889).
Step 3: AMP <=> ADP. ATP + AMP <=> 2 ADP (R00127, EC 2.7.4.3). Catalysed by adenylate kinase: adk (CBUD_1620).
Step 4: ADP <=> ATP. ATP + NDP <=> ADP + Nucleoside triphosphate (R00331, EC 2.7.4.6). Catalysed by nucleoside-diphosphate kinase: ndk.

[Reaction sequence 19]
Step 1: D-Ribulose 5-phosphate <=> D-Arabinose 5-phosphate. D-Arabinose 5-phosphate <=> D-Ribulose 5-phosphate (R01530, EC 5.3.1.13). Catalysed by arabinose-5-phosphate isomerase: kdsD (CBUD_0763).
Step 2: D-Arabinose 5-phosphate <=> 3-Deoxy-D-manno-octulosonate 8-phosphate. 3-Deoxy-D-manno-octulosonate 8-phosphate + Orthophosphate <=> Phosphoenolpyruvate + D-Arabinose 5-phosphate + H2O (R03254, EC 2.5.1.55). Catalysed by 2-dehydro-3-deoxyphosphooctonate aldolase (KDO 8-P synthase): kdsA (CBUD_0326).
Step 3: 3-Deoxy-D-manno-octulosonate 8-phosphate <=> 3-Deoxy-D-manno-octulosonate. 3-Deoxy-D-manno-octulosonate 8-phosphate + H2O <=> 3-Deoxy-D-manno-octulosonate + Orthophosphate (R03350, EC 3.1.3.45). Catalysed by 3-deoxy-D-manno-octulosonate 8-phosphate phosphatase (KDO 8-P phosphatase): CBUD_0762.
Step 4: 3-Deoxy-D-manno-octulosonate <=> CMP-3-deoxy-D-manno-octulosonate. CTP + 3-Deoxy-D-manno-octulosonate <=> Diphosphate + CMP-3-deoxy-D-manno-octulosonate (R03351, EC 2.7.7.38). Catalysed by 3-deoxy-manno-octulosonate cytidylyltransferase (CMP-KDO synthetase): kdsB (CBUD_1596).

[Reaction sequence 20]
Step 1: Glycine + Lipoylprotein <=> [Protein]-S8-aminomethyldihydrolipoyllysine + CO2 (R03425, EC 1.4.4.2). Catalysed by glycine cleavage system P protein (glycine dehydrogenase) subunit 1: gcvPA (CBUD_0291); glycine cleavage system P protein (glycine dehydrogenase) subunit 2: gcvPB (CBUD_0293).
Step 2: [Protein]-S8-aminomethyldihydrolipoyllysine + Tetrahydrofolate <=> Dihydrolipoylprotein + 5,10-Methylenetetrahydrofolate + Ammonia (R04125, EC 2.1.2.10). Catalysed by glycine cleavage system T protein (aminomethyltransferase): gcvT (CBUD_0289).
Step 3: Dihydrolipoylprotein <=> Lipoylprotein. Dihydrolipoylprotein + NAD+ <=> Lipoylprotein + NADH + H+ (R03815, EC 1.8.1.4). Catalysed by dihydrolipoyl dehydrogenase: lpdA.
Step 4: From the substrate of step 2: Glycine + Tetrahydrofolate <=> Ammonia + 5,10-Methylenetetrahydrofolate. Glycine + Tetrahydrofolate + NAD+ <=> 5,10-Methylenetetrahydrofolate + Ammonia + CO2 + NADH + H+ (R01221, EC 1.4.1.27). Catalysed by glycine cleavage system P protein (glycine dehydrogenase) subunit 1: gcvPA; glycine cleavage system P protein (glycine dehydrogenase) subunit 2: gcvPB; dihydrolipoyl dehydrogenase: lpdA; glycine cleavage system T protein (aminomethyltransferase): gcvT; glycine cleavage system H protein: gcvH (CBUD_0290).

[Reaction sequence 21 (genes listed for only part of it)]
Step 1: Acetyl-CoA <=> Malonyl-CoA. ATP + Acetyl-CoA + HCO3- <=> ADP + Orthophosphate + Malonyl-CoA (R00742, EC 6.4.1.2). Catalysed by acetyl-CoA carboxylase, biotin carboxylase subunit: accC (CBUD_0276); acetyl-CoA carboxylase carboxyl transferase subunit alpha: accA (CBUD_0474); acetyl-CoA carboxylase carboxyl transferase subunit beta: accD (CBUD_0957); acetyl-CoA carboxylase biotin carboxyl carrier protein: accB (CBUD_0277).
Step 2: Malonyl-CoA <=> Malonyl-[acyl-carrier protein]. Malonyl-CoA + Acyl-carrier protein <=> CoA + Malonyl-[acyl-carrier protein] (R01626, EC 2.3.1.39). Catalysed by [acyl-carrier-protein] S-malonyltransferase: fabD (CBUD_1582).
Step 3: From the substrate of step 1: Acetyl-CoA <=> Acetyl-[acyl-carrier protein]. Reaction R01624. No gene is listed for this step.
Step 4: Acetyl-[acyl-carrier protein] + Malonyl-[acyl-carrier protein] <=> Acetoacetyl-[acp]. Reaction R04355 (CBUD_0155, fabF), as in step 1 of reaction sequence 1.
Alternative to steps 3-4: Acetyl-CoA + Malonyl-[acyl-carrier protein] <=> Acetoacetyl-[acp]. Acetyl-CoA + Malonyl-[acyl-carrier protein] <=> Acetoacetyl-[acp] + CoA + CO2 (R10707, EC 2.3.1.180). Catalysed by 3-oxoacyl-[acyl-carrier-protein] synthase III: CBUD_0158, fabH (CBUD_1583).

[Reaction sequence 22]
Step 1: Octanoyl-[acp] <=> [Lipoyl-carrier protein E2]-N6-octanoyl-L-lysine. Octanoyl-[acp] + Lipoyl-carrier protein E2 <=> [Lipoyl-carrier protein E2]-N6-octanoyl-L-lysine + Acyl-carrier protein (R12427, EC 2.3.1.181). Catalysed by lipoyl(octanoyl) transferase: lipB (CBUD_1350).
Step 2: [Lipoyl-carrier protein E2]-N6-octanoyl-L-lysine <=> Enzyme N6-(dihydrolipoyl)lysine. [Lipoyl-carrier protein E2]-N6-octanoyl-L-lysine + [Fe-S] cluster scaffold protein carrying a [4Fe-4S]2+ cluster + 2 S-Adenosyl-L-methionine + 2 Reduced [2Fe-2S] ferredoxin + 8 H+ <=> Enzyme N6-(dihydrolipoyl)lysine + [Fe-S] cluster scaffold protein + 2 Hydrogen sulfide + 4 Fe2+ + 2 L-Methionine + 2 5'-Deoxyadenosine + 2 Oxidized [2Fe-2S] ferredoxin (R12423, EC 2.8.1.8). Catalysed by lipoyl synthase: lipA (CBUD_1351).
Step 3: From the substrate of step 1: Octanoyl-[acp] <=> [Glycine cleavage system H]-N6-octanoyl-L-lysine. Octanoyl-[acp] + Glycine cleavage system H <=> [Glycine cleavage system H]-N6-octanoyl-L-lysine + Acyl-carrier protein (R12428, EC 2.3.1.181). Catalysed by lipoyl(octanoyl) transferase: lipB.
Step 4: [Glycine cleavage system H]-N6-octanoyl-L-lysine <=> Dihydrolipoylprotein. [Glycine cleavage system H]-N6-octanoyl-L-lysine + [Fe-S] cluster scaffold protein carrying a [4Fe-4S]2+ cluster + 2 S-Adenosyl-L-methionine + 2 Reduced [2Fe-2S] ferredoxin + 8 H+ <=> Dihydrolipoylprotein + [Fe-S] cluster scaffold protein + 2 Hydrogen sulfide + 4 Fe2+ + 2 L-Methionine + 2 5'-Deoxyadenosine + 2 Oxidized [2Fe-2S] ferredoxin (R12424, EC 2.8.1.8). Catalysed by lipoyl synthase: lipA.

[Reaction sequence 23]
Step 1: 1,6-Anhydro-N-acetyl-beta-muramate <=> N-Acetylmuramic acid 6-phosphate. ATP + 1,6-Anhydro-N-acetyl-beta-muramate + H2O <=> ADP + N-Acetylmuramic acid 6-phosphate (R12755, EC 2.7.1.170). Catalysed by anhydro-N-acetylmuramic acid kinase: anmK (CBUD_1921).
Step 2: N-Acetylmuramic acid 6-phosphate <=> N-Acetylmuramate. N-Acetylmuramic acid 6-phosphate + H2O <=> N-Acetylmuramate + Orthophosphate (R11785, EC 3.1.3.105). Catalysed by N-acetyl-D-muramate 6-phosphate phosphatase: gph (CBUD_1730).
Step 3: N-Acetylmuramate <=> N-Acetylmuramic acid alpha-1-phosphate. N-Acetylmuramate + ATP <=> N-Acetylmuramic acid alpha-1-phosphate + ADP (R11024, EC 2.7.1.221). Catalysed by N-acetylmuramate 1-kinase: CBUD_2075.
Step 4: N-Acetylmuramic acid alpha-1-phosphate <=> UDP-N-acetylmuramate. N-Acetylmuramic acid alpha-1-phosphate + UTP <=> UDP-N-acetylmuramate + Diphosphate (R11025, EC 2.7.7.99). Catalysed by N-acetyl-alpha-D-muramate 1-phosphate uridylyltransferase: CBUD_2073.

[Reaction sequence 24]
Step 1: 3-Phospho-D-glycerate <=> 3-Phosphonooxypyruvate. 3-Phospho-D-glycerate + NAD+ <=> 3-Phosphonooxypyruvate + NADH + H+ (R01513, EC 1.1.1.95). Catalysed by D-3-phosphoglycerate dehydrogenase / 2-oxoglutarate reductase: CBUD_0270.
Step 2: 3-Phosphonooxypyruvate <=> O-Phospho-L-serine. O-Phospho-L-serine + 2-Oxoglutarate <=> 3-Phosphonooxypyruvate + L-Glutamate (R04173, EC 2.6.1.52). Catalysed by phosphoserine aminotransferase: serC (CBUD_1538).
Step 3: O-Phospho-L-serine <=> L-Serine. O-Phospho-L-serine + H2O <=> L-Serine + Orthophosphate (R00582, EC 3.1.3.3). Catalysed by phosphoserine phosphatase: CBUD_0272.

[Reaction sequence 25]
Step 1: Phosphatidate <=> CDP-diacylglycerol. CTP + Phosphatidate <=> Diphosphate + CDP-diacylglycerol (R01799, EC 2.7.7.41). Catalysed by phosphatidate cytidylyltransferase: cdsA (CBUD_0613).
Step 2: CDP-diacylglycerol <=> Phosphatidylserine. CDP-diacylglycerol + L-Serine <=> CMP + Phosphatidylserine (R01800, EC 2.7.8.8). Catalysed by CDP-diacylglycerol---serine O-phosphatidyltransferase: pssA (CBUD_2011).
Step 3: Phosphatidylserine <=> Phosphatidylethanolamine. Phosphatidylserine <=> Phosphatidylethanolamine + CO2 (R02055, EC 4.1.1.65). Catalysed by phosphatidylserine decarboxylase: psd (CBUD_0055).

[Reaction sequence 26]
Step 1: D-Fructose 6-phosphate <=> D-Mannose 6-phosphate. D-Mannose 6-phosphate <=> D-Fructose 6-phosphate (R00772, EC 5.3.1.8). Catalysed by mannose-1-phosphate guanylyltransferase / mannose-6-phosphate isomerase: CBUD_0685.
Step 2: D-Mannose 6-phosphate <=> D-Mannose 1-phosphate (R01818, EC 5.4.2.8). Catalysed by phosphomannomutase / phosphoglucomutase: algC (CBUD_1786).
Step 3: D-Mannose 1-phosphate <=> GDP-mannose. GTP + D-Mannose 1-phosphate <=> Diphosphate + GDP-mannose (R00885, EC 2.7.7.13). Catalysed by mannose-1-phosphate guanylyltransferase / mannose-6-phosphate isomerase: CBUD_0685.

[Reaction sequence 27]
Step 1: L-Arginine <=> L-Ornithine. L-Arginine + 2 H2O <=> L-Ornithine + CO2 + 2 Ammonia (R13308, EC 3.5.3.27). Catalysed by arginine dihydrolase: CBUD_1814.
Step 2: L-Ornithine <=> Putrescine. L-Ornithine <=> Putrescine + CO2 (R00670, EC 4.1.1.17). Catalysed by ornithine decarboxylase: CBUD_0731.

[Reaction sequence 28]
Step 1: L-Glutamate <=> gamma-L-Glutamyl-L-cysteine. ATP + L-Glutamate + L-Cysteine <=> ADP + Orthophosphate + gamma-L-Glutamyl-L-cysteine (R00894, EC 6.3.2.2). Catalysed by glutamate---cysteine ligase: gshA (CBUD_0105).
Step 2: gamma-L-Glutamyl-L-cysteine <=> Glutathione. ATP + gamma-L-Glutamyl-L-cysteine + Glycine <=> ADP + Orthophosphate + Glutathione (R00497, EC 6.3.2.3). Catalysed by glutathione synthase: gshB (CBUD_0106).

[Reaction sequence 29]
Step 1: L-Proline <=> (S)-1-Pyrroline-5-carboxylate. L-Proline + Quinone <=> (S)-1-Pyrroline-5-carboxylate + Hydroquinone (R01253, EC 1.5.5.2). Catalysed by RHH-type transcriptional regulator, proline utilization regulon repressor / proline dehydrogenase / delta 1-pyrroline-5-carboxylate dehydrogenase: putA (CBUD_0641).
Step 2: (S)-1-Pyrroline-5-carboxylate <=> L-Glutamate 5-semialdehyde. L-Glutamate 5-semialdehyde <=> (S)-1-Pyrroline-5-carboxylate + H2O (R03314). Non-enzymatic.
Step 3: L-Glutamate 5-semialdehyde <=> L-Glutamate. L-Glutamate 5-semialdehyde + NADP+ + H2O <=> L-Glutamate + NADPH + H+ (R13148, EC 1.2.1.88). Catalysed by RHH-type transcriptional regulator, proline utilization regulon repressor / proline dehydrogenase / delta 1-pyrroline-5-carboxylate dehydrogenase: putA.

[Reaction sequence 30]
Step 1: GDP-mannose <=> GDP-4-dehydro-6-deoxy-D-mannose. GDP-mannose <=> GDP-4-dehydro-6-deoxy-D-mannose + H2O (R00888, EC 4.2.1.47). Catalysed by GDPmannose 4,6-dehydratase: gmd (CBUD_0703).
Step 2: GDP-4-dehydro-6-deoxy-D-mannose <=> GDP-L-fucose. GDP-L-fucose + NADP+ <=> GDP-4-dehydro-6-deoxy-D-mannose + NADPH + H+ (R05692, EC 1.1.1.271). Catalysed by GDP-L-fucose synthase: wcaG (CBUD_0702).

[Reaction sequence 31]
Step 1: UDP-glucose <=> UDP-glucuronate. UDP-glucose + H2O + 2 NAD+ <=> UDP-glucuronate + 2 NADH + 2 H+ (R00286, EC 1.1.1.22). Catalysed by UDPglucose 6-dehydrogenase: CBUD_0693, ugd (CBUD_0911).
Step 2: UDP-glucuronate <=> UDP-D-galacturonate (R01385, EC 5.1.3.6). Catalysed by UDP-glucuronate 4-epimerase: CBUD_0909.

[Reaction sequence 32 (genes listed for only part of it)]
Step 1: Palmitoyl-CoA <=> trans-Hexadec-2-enoyl-CoA. Palmitoyl-CoA + FAD <=> trans-Hexadec-2-enoyl-CoA + FADH2 (R01279, EC 1.3.99.-). Catalysed by acyl-CoA dehydrogenase: CBUD_1490.
Step 2: trans-Hexadec-2-enoyl-CoA <=> (S)-3-Hydroxyhexadecanoyl-CoA. (S)-3-Hydroxyhexadecanoyl-CoA <=> trans-Hexadec-2-enoyl-CoA + H2O (R04738, EC 4.2.1.17). Catalysed by 3-hydroxyacyl-CoA dehydrogenase / enoyl-CoA hydratase / 3-hydroxybutyryl-CoA epimerase: CBUD_1487.
Step 3: (S)-3-Hydroxyhexadecanoyl-CoA <=> 3-Oxopalmitoyl-CoA. (S)-3-Hydroxyhexadecanoyl-CoA + NAD+ <=> 3-Oxopalmitoyl-CoA + NADH + H+ (R04737, EC 1.1.1.35). Catalysed by 3-hydroxyacyl-CoA dehydrogenase / enoyl-CoA hydratase / 3-hydroxybutyryl-CoA epimerase: CBUD_1487.
Step 4: 3-Oxopalmitoyl-CoA <=> Tetradecanoyl-CoA + Acetyl-CoA. Reaction R03991. No gene is listed for this step.
Step 5: Tetradecanoyl-CoA <=> trans-Tetradec-2-enoyl-CoA. Tetradecanoyl-CoA + FAD <=> trans-Tetradec-2-enoyl-CoA + FADH2 (R03990, EC 1.3.99.-). Catalysed by acyl-CoA dehydrogenase: CBUD_1490.
Step 6: trans-Tetradec-2-enoyl-CoA <=> (S)-3-Hydroxytetradecanoyl-CoA. (S)-3-Hydroxytetradecanoyl-CoA <=> trans-Tetradec-2-enoyl-CoA + H2O (R04740, EC 4.2.1.17). Catalysed by 3-hydroxyacyl-CoA dehydrogenase / enoyl-CoA hydratase / 3-hydroxybutyryl-CoA epimerase: CBUD_1487.
Step 7: (S)-3-Hydroxytetradecanoyl-CoA <=> 3-Oxotetradecanoyl-CoA. (S)-3-Hydroxytetradecanoyl-CoA + NAD+ <=> 3-Oxotetradecanoyl-CoA + NADH (R04739, EC 1.1.1.35). Catalysed by 3-hydroxyacyl-CoA dehydrogenase / enoyl-CoA hydratase / 3-hydroxybutyryl-CoA epimerase: CBUD_1487.
Step 8: 3-Oxotetradecanoyl-CoA <=> Lauroyl-CoA + Acetyl-CoA. Reaction R03858. No gene is listed for this step.
Step 9: Lauroyl-CoA <=> 2-trans-Dodecenoyl-CoA. Lauroyl-CoA + FAD <=> 2-trans-Dodecenoyl-CoA + FADH2 (R03857, EC 1.3.99.-). Catalysed by acyl-CoA dehydrogenase: CBUD_1490.
Step 10: 2-trans-Dodecenoyl-CoA <=> (S)-3-Hydroxydodecanoyl-CoA. (S)-3-Hydroxydodecanoyl-CoA <=> 2-trans-Dodecenoyl-CoA + H2O (R04170, EC 4.2.1.17). Catalysed by 3-hydroxyacyl-CoA dehydrogenase / enoyl-CoA hydratase / 3-hydroxybutyryl-CoA epimerase: CBUD_1487.
Step 11: (S)-3-Hydroxydodecanoyl-CoA <=> 3-Oxododecanoyl-CoA. (S)-3-Hydroxydodecanoyl-CoA + NAD+ <=> 3-Oxododecanoyl-CoA + NADH + H+ (R04741, EC 1.1.1.35). Catalysed by 3-hydroxyacyl-CoA dehydrogenase / enoyl-CoA hydratase / 3-hydroxybutyryl-CoA epimerase: CBUD_1487.
Step 12: 3-Oxododecanoyl-CoA <=> Decanoyl-CoA + Acetyl-CoA. Reaction R04742. No gene is listed for this step.
Step 13: Decanoyl-CoA <=> trans-Dec-2-enoyl-CoA. Decanoyl-CoA + FAD <=> trans-Dec-2-enoyl-CoA + FADH2 (R04754, EC 1.3.99.-). Catalysed by acyl-CoA dehydrogenase: CBUD_1490.
Step 14: trans-Dec-2-enoyl-CoA <=> (S)-Hydroxydecanoyl-CoA. (S)-Hydroxydecanoyl-CoA <=> trans-Dec-2-enoyl-CoA + H2O (R04744, EC 4.2.1.17). Catalysed by 3-hydroxyacyl-CoA dehydrogenase / enoyl-CoA hydratase / 3-hydroxybutyryl-CoA epimerase: CBUD_1487.
Step 15: (S)-Hydroxydecanoyl-CoA <=> 3-Oxodecanoyl-CoA. Reaction R04743. No gene is listed for this step.
Step 16: 3-Oxodecanoyl-CoA <=> Octanoyl-CoA + Acetyl-CoA. Reaction R03778. No gene is listed for this step.
Step 17: Octanoyl-CoA <=> trans-Oct-2-enoyl-CoA. Octanoyl-CoA + FAD <=> trans-Oct-2-enoyl-CoA + FADH2 (R03777, EC 1.3.99.-). Catalysed by acyl-CoA dehydrogenase: CBUD_1490.
Step 18: trans-Oct-2-enoyl-CoA <=> (S)-3-Hydroxyoctanoyl-CoA. (S)-3-Hydroxyoctanoyl-CoA <=> trans-Oct-2-enoyl-CoA + H2O (R04746, EC 4.2.1.17). Catalysed by 3-hydroxyacyl-CoA dehydrogenase / enoyl-CoA hydratase / 3-hydroxybutyryl-CoA epimerase: CBUD_1487.
Step 19: (S)-3-Hydroxyoctanoyl-CoA <=> 3-Oxooctanoyl-CoA. (S)-3-Hydroxyoctanoyl-CoA + NAD+ <=> 3-Oxooctanoyl-CoA + NADH + H+ (R04745, EC 1.1.1.35). Catalysed by 3-hydroxyacyl-CoA dehydrogenase / enoyl-CoA hydratase / 3-hydroxybutyryl-CoA epimerase: CBUD_1487.
Step 20: 3-Oxooctanoyl-CoA <=> Hexanoyl-CoA + Acetyl-CoA. Reaction R04747. No gene is listed for this step.
Step 21: Hexanoyl-CoA <=> trans-Hex-2-enoyl-CoA. Hexanoyl-CoA + FAD <=> trans-Hex-2-enoyl-CoA + FADH2 (R04751, EC 1.3.99.-). Catalysed by acyl-CoA dehydrogenase: CBUD_1490.
Step 22: trans-Hex-2-enoyl-CoA <=> (S)-Hydroxyhexanoyl-CoA. (S)-Hydroxyhexanoyl-CoA <=> trans-Hex-2-enoyl-CoA + H2O (R04749, EC 4.2.1.17). Catalysed by 3-hydroxyacyl-CoA dehydrogenase / enoyl-CoA hydratase / 3-hydroxybutyryl-CoA epimerase: CBUD_1487.
Step 23: (S)-Hydroxyhexanoyl-CoA <=> 3-Oxohexanoyl-CoA. (S)-Hydroxyhexanoyl-CoA + NAD+ <=> 3-Oxohexanoyl-CoA + NADH + H+ (R04748, EC 1.1.1.35). Catalysed by 3-hydroxyacyl-CoA dehydrogenase / enoyl-CoA hydratase / 3-hydroxybutyryl-CoA epimerase: CBUD_1487.
Step 24: 3-Oxohexanoyl-CoA <=> Butanoyl-CoA + Acetyl-CoA. Acetyl-CoA + Butanoyl-CoA <=> CoA + 3-Oxohexanoyl-CoA (R01177, EC 2.3.1.9). Catalysed by acetyl-CoA C-acetyltransferase: CBUD_1073, CBUD_1488.
Step 25: Butanoyl-CoA <=> Crotonoyl-CoA. Butanoyl-CoA + FAD <=> FADH2 + Crotonoyl-CoA (R01175, EC 1.3.99.-). Catalysed by acyl-CoA dehydrogenase: CBUD_1490.
Step 26: Crotonoyl-CoA <=> (S)-3-Hydroxybutanoyl-CoA. (S)-3-Hydroxybutanoyl-CoA <=> Crotonoyl-CoA + H2O (R03026, EC 4.2.1.17). Catalysed by 3-hydroxyacyl-CoA dehydrogenase / enoyl-CoA hydratase / 3-hydroxybutyryl-CoA epimerase: CBUD_1487.
Step 27: (S)-3-Hydroxybutanoyl-CoA <=> Acetoacetyl-CoA. (S)-3-Hydroxybutanoyl-CoA + NAD+ <=> Acetoacetyl-CoA + NADH + H+ (R01975, EC 1.1.1.35). Catalysed by 3-hydroxyacyl-CoA dehydrogenase / enoyl-CoA hydratase / 3-hydroxybutyryl-CoA epimerase: CBUD_1487.
Step 28: Acetoacetyl-CoA <=> Acetyl-CoA. 2 Acetyl-CoA <=> CoA + Acetoacetyl-CoA (R00238, EC 2.3.1.9). Catalysed by acetyl-CoA C-acetyltransferase: CBUD_1073, CBUD_1488.

[Reaction sequence 33 (genes listed for only part of it)]
Step 1: GTP <=> Formamidopyrimidine nucleoside triphosphate. Reaction R00428 (folE), as in step 1 of reaction sequence 7.
Step 2: Formamidopyrimidine nucleoside triphosphate <=> 2,5-Diaminopyrimidine nucleoside triphosphate. Reaction R05046 (folE), as in step 2 of reaction sequence 7.
Step 3: 2,5-Diaminopyrimidine nucleoside triphosphate <=> 2,5-Diamino-6-(5'-triphosphoryl-3',4'-trihydroxy-2'-oxopentyl)-amino-4-oxopyrimidine. Reaction R05048 (folE), as in step 3 of reaction sequence 7.
Step 4: 2,5-Diamino-6-(5'-triphosphoryl-3',4'-trihydroxy-2'-oxopentyl)-amino-4-oxopyrimidine <=> 7,8-Dihydroneopterin 3'-triphosphate. Reaction R04639 (folE), as in step 4 of reaction sequence 7.
Step 5: 7,8-Dihydroneopterin 3'-triphosphate <=> Dihydroneopterin phosphate. Reaction R04638. No gene is listed for this step.
Step 6: Dihydroneopterin phosphate <=> 7,8-Dihydroneopterin. Reaction R04621. No gene is listed for this step.
Step 7: 7,8-Dihydroneopterin <=> 6-(Hydroxymethyl)-7,8-dihydropterin. 7,8-Dihydroneopterin <=> Glycolaldehyde + 6-(Hydroxymethyl)-7,8-dihydropterin (R03504, EC 4.1.2.25). Catalysed by 7,8-dihydroneopterin aldolase/epimerase/oxygenase: folB (CBUD_2066).
Step 8: 6-(Hydroxymethyl)-7,8-dihydropterin <=> 6-Hydroxymethyl-7,8-dihydropterin diphosphate. ATP + 6-(Hydroxymethyl)-7,8-dihydropterin <=> AMP + 6-Hydroxymethyl-7,8-dihydropterin diphosphate (R03503, EC 2.7.6.3). Catalysed by 2-amino-4-hydroxy-6-hydroxymethyldihydropteridine diphosphokinase: folK (CBUD_1794).
Step 9: From the product of step 7: 6-(Hydroxymethyl)-7,8-dihydropterin <=> Dihydropteroate. 6-(Hydroxymethyl)-7,8-dihydropterin + 4-Aminobenzoate <=> Dihydropteroate + H2O (R03066, EC 2.5.1.15). Catalysed by dihydropteroate synthase: folP (CBUD_1439).
Step 10: From the product of step 8: 6-Hydroxymethyl-7,8-dihydropterin diphosphate <=> Dihydropteroate. 6-Hydroxymethyl-7,8-dihydropterin diphosphate + 4-Aminobenzoate <=> Diphosphate + Dihydropteroate (R03067, EC 2.5.1.15). Catalysed by dihydropteroate synthase: folP.
Step 11: Dihydropteroate <=> Dihydrofolate. ATP + Dihydropteroate + L-Glutamate <=> ADP + Orthophosphate + Dihydrofolate (R02237, EC 6.3.2.12, 6.3.2.17). Catalysed by dihydrofolate synthase / folylpolyglutamate synthase: folC (CBUD_0958).
Step 12: Dihydrofolate <=> Tetrahydrofolate. Tetrahydrofolate + NAD+ <=> Dihydrofolate + NADH + H+ (R00936, EC 1.5.1.3). Catalysed by dihydrofolate reductase: folA (CBUD_2090). Alternatively: Tetrahydrofolate + NADP+ <=> Dihydrofolate + NADPH + H+ (R00939, EC 1.5.1.3). Catalysed by dihydrofolate reductase: folA.

[Reaction sequence 34 (genes listed for only part of it)]
Step 1: 5-Phospho-alpha-D-ribose 1-diphosphate + L-Glutamine <=> 5-Phosphoribosylamine. 5-Phosphoribosylamine + Diphosphate + L-Glutamate <=> L-Glutamine + 5-Phospho-alpha-D-ribose 1-diphosphate + H2O (R01072, EC 2.4.2.14). Catalysed by amidophosphoribosyltransferase: purF (CBUD_0961).
Step 2: 5-Phosphoribosylamine <=> 5'-Phosphoribosylglycinamide. ATP + 5-Phosphoribosylamine + Glycine <=> ADP + Orthophosphate + 5'-Phosphoribosylglycinamide (R04144, EC 6.3.4.13). Catalysed by phosphoribosylamine---glycine ligase: purD (CBUD_1753).
Step 3: 5'-Phosphoribosylglycinamide <=> 5'-Phosphoribosyl-N-formylglycinamide. 10-Formyltetrahydrofolate + 5'-Phosphoribosylglycinamide <=> Tetrahydrofolate + 5'-Phosphoribosyl-N-formylglycinamide (R04325, EC 2.1.2.2). Catalysed by phosphoribosylglycinamide formyltransferase 1: purN (CBUD_0264).
Step 4: 5'-Phosphoribosyl-N-formylglycinamide <=> 2-(Formamido)-N1-(5'-phosphoribosyl)acetamidine. ATP + 5'-Phosphoribosyl-N-formylglycinamide + L-Glutamine + H2O <=> ADP + Orthophosphate + 2-(Formamido)-N1-(5'-phosphoribosyl)acetamidine + L-Glutamate (R04463, EC 6.3.5.3). Catalysed by phosphoribosylformylglycinamidine synthase: purL (CBUD_0643).
Step 5: 2-(Formamido)-N1-(5'-phosphoribosyl)acetamidine <=> Aminoimidazole ribotide. ATP + 2-(Formamido)-N1-(5'-phosphoribosyl)acetamidine <=> ADP + Orthophosphate + Aminoimidazole ribotide (R04208, EC 6.3.3.1). Catalysed by phosphoribosylformylglycinamidine cyclo-ligase: purM (CBUD_0265).
Step 6: Aminoimidazole ribotide <=> 5-Carboxyamino-1-(5-phospho-D-ribosyl)imidazole. Reaction R07404. No gene is listed for this step.
Step 7: 5-Carboxyamino-1-(5-phospho-D-ribosyl)imidazole <=> 1-(5-Phospho-D-ribosyl)-5-amino-4-imidazolecarboxylate (R07405, EC 5.4.99.18). Catalysed by 5-(carboxyamino)imidazole ribonucleotide mutase: purE (CBUD_2102).
Step 8: 1-(5-Phospho-D-ribosyl)-5-amino-4-imidazolecarboxylate <=> 1-(5'-Phosphoribosyl)-5-amino-4-(N-succinocarboxamide)-imidazole. ATP + 1-(5-Phospho-D-ribosyl)-5-amino-4-imidazolecarboxylate + L-Aspartate <=> ADP + Orthophosphate + 1-(5'-Phosphoribosyl)-5-amino-4-(N-succinocarboxamide)-imidazole (R04591, EC 6.3.2.6). Catalysed by phosphoribosylaminoimidazole-succinocarboxamide synthase: purC (CBUD_1304).
Step 9: 1-(5'-Phosphoribosyl)-5-amino-4-(N-succinocarboxamide)-imidazole <=> 1-(5'-Phosphoribosyl)-5-amino-4-imidazolecarboxamide. 1-(5'-Phosphoribosyl)-5-amino-4-(N-succinocarboxamide)-imidazole <=> Fumarate + 1-(5'-Phosphoribosyl)-5-amino-4-imidazolecarboxamide (R04559, EC 4.3.2.2). Catalysed by adenylosuccinate lyase: purB.
Step 10: 1-(5'-Phosphoribosyl)-5-amino-4-imidazolecarboxamide <=> 1-(5'-Phosphoribosyl)-5-formamido-4-imidazolecarboxamide. 10-Formyltetrahydrofolate + 1-(5'-Phosphoribosyl)-5-amino-4-imidazolecarboxamide <=> Tetrahydrofolate + 1-(5'-Phosphoribosyl)-5-formamido-4-imidazolecarboxamide (R04560, EC 2.1.2.3). Catalysed by phosphoribosylaminoimidazolecarboxamide formyltransferase / IMP cyclohydrolase: purH (CBUD_1743).
Step 11: 1-(5'-Phosphoribosyl)-5-formamido-4-imidazolecarboxamide <=> IMP. IMP + H2O <=> 1-(5'-Phosphoribosyl)-5-formamido-4-imidazolecarboxamide (R01127, EC 3.5.4.10). Catalysed by phosphoribosylaminoimidazolecarboxamide formyltransferase / IMP cyclohydrolase: purH.

[Reaction sequence 35 (genes listed for only part of it)]
Step 1: alpha-D-Glucose <=> alpha-D-Glucose 6-phosphate. Reaction R01786 or R02189 or R09085. No gene is listed for this step.
Step 2: alpha-D-Glucose 6-phosphate <=> D-Fructose 6-phosphate (R13199, EC 5.3.1.9). Catalysed by glucose-6-phosphate isomerase: pgi (CBUD_0913).
Step 3: D-Fructose 6-phosphate <=> D-Fructose 1,6-bisphosphate. ATP + D-Fructose 6-phosphate <=> ADP + D-Fructose 1,6-bisphosphate (R00756, EC 2.7.1.11). Catalysed by 6-phosphofructokinase 1: pfkA (CBUD_1738); ATP-dependent phosphofructokinase / diphosphate-dependent phosphofructokinase: CBUD_1362.
Step 4: D-Fructose 1,6-bisphosphate <=> Glycerone phosphate + D-Glyceraldehyde 3-phosphate. Reaction R01068 (CBUD_1562, fba), as in step 7 of reaction sequence 6.
Step 5: Glycerone phosphate <=> D-Glyceraldehyde 3-phosphate. Reaction R01015 (tpiA), as in step 6 of reaction sequence 6.
Step 6: D-Glyceraldehyde 3-phosphate <=> 3-Phospho-D-glyceroyl phosphate. Reaction R01061 (gap), as in step 5 of reaction sequence 6.
Step 7: 3-Phospho-D-glyceroyl phosphate <=> 3-Phospho-D-glycerate. Reaction R01512 (pgk), as in step 4 of reaction sequence 6.
Step 8: 3-Phospho-D-glycerate <=> 2-Phospho-D-glycerate. Reaction R01518 (gpmI), as in step 3 of reaction sequence 6.
Step 9: 2-Phospho-D-glycerate <=> Phosphoenolpyruvate. Reaction R00658 (eno), as in step 2 of reaction sequence 6.
Step 10: Phosphoenolpyruvate <=> Pyruvate. ATP + Pyruvate <=> ADP + Phosphoenolpyruvate (R00200, EC 2.7.1.40). Catalysed by pyruvate kinase: pyk (CBUD_0227).

[Reaction sequence 36 (genes listed for only part of it)]
Step 1: GTP <=> 2,5-Diamino-6-(5-phospho-D-ribosylamino)pyrimidin-4(3H)-one. GTP + 4 H2O <=> Formate + 2,5-Diamino-6-(5-phospho-D-ribosylamino)pyrimidin-4(3H)-one + 2 Orthophosphate (R00425, EC 3.5.4.25). Catalysed by 3,4-dihydroxy 2-butanone 4-phosphate synthase / GTP cyclohydrolase II: ribAB (CBUD_0658).
Step 2: 2,5-Diamino-6-(5-phospho-D-ribosylamino)pyrimidin-4(3H)-one <=> 5-Amino-6-(5'-phosphoribosylamino)uracil. 2,5-Diamino-6-(5-phospho-D-ribosylamino)pyrimidin-4(3H)-one + H2O <=> 5-Amino-6-(5'-phosphoribosylamino)uracil + Ammonia (R03459, EC 3.5.4.26). Catalysed by diaminohydroxyphosphoribosylaminopyrimidine deaminase / 5-amino-6-(5-phosphoribosylamino)uracil reductase: ribD (CBUD_0655).
Step 3: 5-Amino-6-(5'-phosphoribosylamino)uracil <=> 5-Amino-6-(5'-phospho-D-ribitylamino)uracil. 5-Amino-6-(5'-phospho-D-ribitylamino)uracil + NADP+ <=> 5-Amino-6-(5'-phosphoribosylamino)uracil + NADPH + H+ (R03458, EC 1.1.1.193). Catalysed by diaminohydroxyphosphoribosylaminopyrimidine deaminase / 5-amino-6-(5-phosphoribosylamino)uracil reductase: ribD.
Step 4: 5-Amino-6-(5'-phospho-D-ribitylamino)uracil <=> 5-Amino-6-(1-D-ribitylamino)uracil. Reaction R07280. No gene is listed for this step.
Step 5: New starting compound: D-Ribulose 5-phosphate <=> L-3,4-Dihydroxybutan-2-one 4-phosphate. D-Ribulose 5-phosphate <=> L-3,4-Dihydroxybutan-2-one 4-phosphate + Formate (R07281, EC 4.1.99.12). Catalysed by 3,4-dihydroxy 2-butanone 4-phosphate synthase / GTP cyclohydrolase II: ribAB.
Step 6: 5-Amino-6-(1-D-ribitylamino)uracil + L-3,4-Dihydroxybutan-2-one 4-phosphate <=> 6,7-Dimethyl-8-(D-ribityl)lumazine. 5-Amino-6-(1-D-ribitylamino)uracil + L-3,4-Dihydroxybutan-2-one 4-phosphate <=> 6,7-Dimethyl-8-(D-ribityl)lumazine + 2 H2O + Orthophosphate (R04457, EC 2.5.1.78). Catalysed by 6,7-dimethyl-8-ribityllumazine synthase: ribH (CBUD_0659).
Step 7: 6,7-Dimethyl-8-(D-ribityl)lumazine <=> Riboflavin. 2 6,7-Dimethyl-8-(D-ribityl)lumazine <=> Riboflavin + 5-Amino-6-(1-D-ribitylamino)uracil (R00066, EC 2.5.1.9). Catalysed by riboflavin synthase: ribE (CBUD_0657).
Step 8: Riboflavin <=> FMN. ATP + Riboflavin <=> ADP + FMN (R00549, EC 2.7.1.26). Catalysed by riboflavin kinase / FMN adenylyltransferase: ribF (CBUD_1675).
Step 9: FMN <=> FAD. ATP + FMN <=> Diphosphate + FAD (R00161, EC 2.7.7.2). Catalysed by riboflavin kinase / FMN adenylyltransferase: ribF.

[Reaction sequence 37]
Step 1: UDP-N-acetyl-alpha-D-glucosamine <=> UDP-3-O-(3-hydroxytetradecanoyl)-N-acetylglucosamine. (3R)-3-Hydroxytetradecanoyl-[acyl-carrier protein] + UDP-N-acetyl-alpha-D-glucosamine <=> Acyl-carrier protein + UDP-3-O-(3-hydroxytetradecanoyl)-N-acetylglucosamine (R04567, EC 2.3.1.129). Catalysed by UDP-N-acetylglucosamine acyltransferase: lpxA (CBUD_0627).
Step 2: UDP-3-O-(3-hydroxytetradecanoyl)-N-acetylglucosamine <=> UDP-3-O-(3-hydroxytetradecanoyl)-D-glucosamine. UDP-3-O-(3-hydroxytetradecanoyl)-N-acetylglucosamine + H2O <=> UDP-3-O-(3-hydroxytetradecanoyl)-D-glucosamine + Acetate (R04587, EC 3.5.1.108). Catalysed by UDP-3-O-[3-hydroxymyristoyl] N-acetylglucosamine deacetylase: lpxC (CBUD_1965).
Step 3: UDP-3-O-(3-hydroxytetradecanoyl)-D-glucosamine <=> UDP-2,3-bis(3-hydroxytetradecanoyl)glucosamine. UDP-3-O-(3-hydroxytetradecanoyl)-D-glucosamine + (3R)-3-Hydroxytetradecanoyl-[acyl-carrier protein] <=> UDP-2,3-bis(3-hydroxytetradecanoyl)glucosamine + Acyl-carrier protein (R04550, EC 2.3.1.191). Catalysed by UDP-3-O-[3-hydroxymyristoyl] glucosamine N-acyltransferase: lpxD (CBUD_0625).
Step 4: UDP-2,3-bis(3-hydroxytetradecanoyl)glucosamine <=> Lipid X. UDP-2,3-bis(3-hydroxytetradecanoyl)glucosamine + H2O <=> UMP + Lipid X (R04549, EC 3.6.1.54). Catalysed by UDP-2,3-diacylglucosamine hydrolase: lpxH (CBUD_0532).
Step 5: UDP-2,3-bis(3-hydroxytetradecanoyl)glucosamine + Lipid X <=> Lipid A disaccharide. UDP-2,3-bis(3-hydroxytetradecanoyl)glucosamine + Lipid X <=> UDP + Lipid A disaccharide (R04606, EC 2.4.1.182). Catalysed by lipid-A-disaccharide synthase: lpxB (CBUD_0632).
Step 6: Lipid A disaccharide <=> 2,3,2'3'-Tetrakis(3-hydroxytetradecanoyl)-D-glucosaminyl-1,6-beta-D-glucosamine 1,4'-bisphosphate. ATP + Lipid A disaccharide <=> ADP + 2,3,2'3'-Tetrakis(3-hydroxytetradecanoyl)-D-glucosaminyl-1,6-beta-D-glucosamine 1,4'-bisphosphate (R04657, EC 2.7.1.130). Catalysed by tetraacyldisaccharide 4'-kinase: lpxK (CBUD_0923).

The pathway described above: Metabolic pathways - Coxiella burnetii Dugway 5J108-111
KEGG pathway cbd01100
